Model Exported from COBRA Toolbox (emilpaulitz/PCM): sulfur assimilation
Organism: an organism or community that the file does not name
3 reactions and 7 genes.

1. APS reductase, EC 1.8.4.9
   2 Glutathione + Adenosine 5-phosphosulfate -> Adenosine 5-monophosphate + 2 H+, proton + Sulfite + Glutathione disulfide  (chloroplast)
   Genes: ATTanz_1_1G54450 or ATTanz_1_4G14750 or ATTanz_1_4G29120

2. ATP sulfurylase, EC 2.7.7.4
   Adenosine 5-triphosphate + Sulfate + H+, proton -> Diphosphate, Pyrophosphate + Adenosine 5-phosphosulfate  (chloroplast)
   Genes: ATTanz_1_3G32100 or ATTanz_1_4G21840 or ATTanz_1_5G43890

3. SO3 reductase, EC 1.8.7.1
   7 H+, proton + Sulfite + 6 Reduced ferredoxin -> 3 H2O, water + 6 Oxidized ferredoxin + Hydrosulfide  (chloroplast)
   Genes: ATTanz_1_5G13420